Benzoate degradation I (SMP0514531)

Organism: Pseudomonas stutzeri DSM 4166
Category: Metabolite Pathway / Metabolic
Propagated by homology from SMP0246328

Description:
Benzoate, an environmental pollutant, is utilized by bacteria such as Aromatoleum aromaticum to yield energy and carbon. While the precise transport mechanisms remain under research, it is proposed that benzoate is transported across the cell membrane passively or actively via transport proteins such as permeases and porins. Benzoate is then converted to benzoyl-CoA by benzoate-CoA ligase. Benzoyl-CoA then undergoes further degradation, catalyzed by enzymes like benzoyl-CoA reductase, leading to the formation of intermediate cyclohexane compounds which are ultimately converted into central metabolites that can enter the citrate cycle for further energy generation